Cardiolipin Biosynthesis CL(16:1(9Z)/18:0/16:1(9Z)/20:4(5Z,8Z,11Z,14Z)) (SMP0027608, PW028485)

Organism: Homo sapiens
Category: Metabolic

Reactions and transport:
1. NADH + Dihydroxyacetone phosphate + Hydrogen Ion => NAD + Glycerol 3-phosphate; catalyst: Glycerol-3-phosphate dehydrogenase [NAD(+)], cytoplasmic (GPD1)
2. Palmitoleyl-CoA + Glycerol 3-phosphate => Coenzyme A + LPA(16:1(9Z)/0:0); catalyst: Glycerol-3-phosphate acyltransferase 1, mitochondrial (GPAM)
3. Stearoyl-CoA + LPA(16:1(9Z)/0:0) => Coenzyme A + PA(16:1(9Z)/18:0); catalyst: 1-acyl-sn-glycerol-3-phosphate acyltransferase epsilon (AGPAT5)
4. PA(16:1(9Z)/18:0) + Cytidine triphosphate => Pyrophosphate + CDP-DG(16:1(9Z)/18:0); catalyst: Phosphatidate cytidylyltransferase 2 (CDS2); EC 2.7.7.41
5. CDP-DG(16:1(9Z)/18:0) + Glycerol 3-phosphate => PGP(16:1(9Z)/18:0) + Cytidine monophosphate; catalyst: CDP-diacylglycerol--glycerol-3-phosphate 3-phosphatidyltransferase, mitochondrial (PGS1); EC 2.7.8.5
6. PGP(16:1(9Z)/18:0) + Water => PG(16:1(9Z)/18:0) + Phosphate; catalyst: Phosphatidylglycerophosphatase and protein-tyrosine phosphatase 1 (PTPMT1)
7. PG(16:1(9Z)/18:0) + CDP-DG(16:1(9Z)/20:4(5Z,8Z,11Z,14Z)) => Cytidine monophosphate + CL(16:1(9Z)/18:0/16:1(9Z)/20:4(5Z,8Z,11Z,14Z)); catalyst: Cardiolipin synthase (CRLS1)

Linked pathways:
Glycolysis via Dihydroxyacetone phosphate

Proteins:
Phosphatidate cytidylyltransferase 2 (CDS2, O95674); Cardiolipin synthase (CRLS1, Q9UJA2); CDP-diacylglycerol--glycerol-3-phosphate 3-phosphatidyltransferase, mitochondrial (PGS1, Q32NB8); Glycerol-3-phosphate acyltransferase 1, mitochondrial (GPAM, Q9HCL2); Glycerol-3-phosphate dehydrogenase [NAD(+)], cytoplasmic (GPD1, P21695); Phosphatidylglycerophosphatase and protein-tyrosine phosphatase 1 (PTPMT1, Q8WUK0); 1-acyl-sn-glycerol-3-phosphate acyltransferase epsilon (AGPAT5, Q9NUQ2)

Metabolites:
CDP-DG(16:1(9Z)/18:0); CDP-DG(16:1(9Z)/20:4(5Z,8Z,11Z,14Z)); CL(16:1(9Z)/18:0/16:1(9Z)/20:4(5Z,8Z,11Z,14Z)); Coenzyme A; Cytidine monophosphate; Cytidine triphosphate; Dihydroxyacetone phosphate; Glycerol 3-phosphate; Hydrogen Ion; LPA(16:1(9Z)/0:0); NAD; NADH; PA(16:1(9Z)/18:0); PG(16:1(9Z)/18:0); PGP(16:1(9Z)/18:0); Palmitoleyl-CoA; Phosphate; Pyrophosphate; Stearoyl-CoA; Water

Summary:
Cardiolipin (CL) is an important component of the inner mitochondrial membrane where it constitutes about 20% of the total lipid composition. It is essential for the optimal function of numerous enzymes that are involved in mitochondrial energy metabolism. (Wikipedia) Cardiolipin biosynthesis occurs mainly in the mitochondria, but there also exists an alternative synthesis route for CDP-diacylglycerol that takes place in the endoplasmic reticulum. This second route may supplement this pathway. All membrane-localized enzymes are coloured dark green in the image. First, dihydroxyacetone phosphate (or glycerone phosphate) from glycolysis is used by the cytosolic enzyme glycerol-3-phosphate dehydrogenase [NAD(+)] to synthesize sn-glycerol 3-phosphate. Second, the mitochondrial outer membrane enzyme glycerol-3-phosphate acyltransferase esterifies an acyl-group to the sn-1 position of sn-glycerol 3-phosphate to form 1-acyl-sn-glycerol 3-phosphate (lysophosphatidic acid or LPA). Third, the enzyme 1-acyl-sn-glycerol-3-phosphate acyltransferase converts LPA into phosphatidic acid (PA or 1,2-diacyl-sn-glycerol 3-phosphate) by esterifying an acyl-group to the sn-2 position of the glycerol backbone. PA is then transferred to the inner mitochondrial membrane to continue cardiolipin synthesis. Fourth, magnesium-dependent phosphatidate cytidylyltransferase catalyzes the conversion of PA into CDP-diacylglycerol. Fifth, CDP-diacylglycerol--glycerol-3-phosphate 3-phosphatidyltransferase synthesizes phosphatidylglycerophosphate (PGP). Sixth, phosphatidylglycerophosphatase and protein-tyrosine phosphatase dephosphorylates PGP to form phosphatidylglycerol (PG). Last, cardiolipin synthase catalyzes the synthesis of cardiolipin by transferring a phosphatidyl group from a second CDP-diacylglycerol to PG. It requires a divalent metal cation cofactor.

References:
PMID 16678169, PMID 21173190, PMID 22409430, PMID 18238778, PMID 16460752, PMID 24549054, PMID 7772607, PMID 14702039, PMID 17974005